Unassigned in Escherichia coli DEC3E
Subsystem of AGORA2 Escherichia coli DEC3E, a genome-scale metabolic model of Escherichia coli DEC3E, version 2.01. It holds 5 reactions and 9 genes.

1. Propanoate:CoA ligase (AMP-forming) irreversible
   ATP + H+ + Propionate => Propinol adenylate + Diphosphate  (cytosol)
   Genes: WP_000078217.1 or BC54_RS01795

2. Propinol Adenylate:Coa Ligase (AMP-Forming) Ec:6.2.1.17 Ec:6.2.1.1
   Propinol adenylate + CoA <=> AMP + H+ + Propanoyl-CoA  (cytosol)
   Genes: WP_000078217.1 or BC54_RS01795

3. ATP:(R)-Glycerate 3-Phosphotransferase Ec:2.7.1.31
   ATP + D-glycerate => 3-Phospho-D-glycerate + ADP + H+  (cytosol)
   Genes: (BC54_RS21910 or WP_001301934.1 or WP_000706348.1) or (WP_001302086.1 or BC54_RS14675 or BC54_RS09870)

4. Isocitrate:NADP+ Oxidoreductase (Decarboxylating) Ec:1.1.1.42
   Isocitrate + NADP+ <=> oxalatosuccinate(3-) + H+ + NADPH  (cytosol)
   Genes: BC54_RS17540

5. Oxalosuccinate:NADP+ Oxidoreductase (Decarboxylating) Ec:1.1.1.42
   oxalatosuccinate(3-) + H+ => 2-Oxoglutarate + CO2  (cytosol)
   Genes: BC54_RS17540